Metabolic pathways - Mycobacterium marseillense (part 4 of 9)
KEGG pathway mmal01100
Organism: Mycobacterium marseillense (Prokaryotes > Bacteria > Actinomycetota > Mycobacterium)
Projected from a reference pathway through KEGG orthologs, so not all of it need apply to this organism.

GABA (gamma-Aminobutyrate) shunt (module M00027, complete in this genome):
Step 2: 4-Aminobutanoate <=> Succinate semialdehyde. 4-Aminobutanoate + 2-Oxoglutarate <=> Succinate semialdehyde + L-Glutamate (R01648, EC 2.6.1.19). Catalysed by 4-aminobutyrate aminotransferase / (S)-3-amino-2-methylpropionate transaminase / 5-aminovalerate transaminase: gabT (CKJ54_15405).
Step 3: Succinate semialdehyde <=> Succinate. Succinate semialdehyde + NAD+ + H2O <=> Succinate + NADH + H+ (R00713, EC 1.2.1.16). Catalysed by succinate-semialdehyde dehydrogenase / glutarate-semialdehyde dehydrogenase: CKJ54_13190, CKJ54_23105. Alternatively: Succinate semialdehyde + NADP+ + H2O <=> Succinate + NADPH + H+ (R00714, EC 1.2.1.16, 1.2.1.79). Catalysed by succinate-semialdehyde dehydrogenase / glutarate-semialdehyde dehydrogenase: CKJ54_13190, CKJ54_23105.

Adenine ribonucleotide biosynthesis, IMP => ADP,ATP (module M00049, complete in this genome):
Step 1: IMP <=> N6-(1,2-Dicarboxyethyl)-AMP. GTP + IMP + L-Aspartate <=> GDP + Orthophosphate + N6-(1,2-Dicarboxyethyl)-AMP (R01135, EC 6.3.4.4). Catalysed by adenylosuccinate synthase: CKJ54_22290.
Step 2: N6-(1,2-Dicarboxyethyl)-AMP <=> AMP. N6-(1,2-Dicarboxyethyl)-AMP <=> Fumarate + AMP (R01083, EC 4.3.2.2). Catalysed by adenylosuccinate lyase: CKJ54_03015.
Step 3: AMP <=> ADP. ATP + AMP <=> 2 ADP (R00127, EC 2.7.4.3). Catalysed by adenylate kinase: CKJ54_20565.
Step 4: ADP <=> ATP. ATP + NDP <=> ADP + Nucleoside triphosphate (R00331, EC 2.7.4.6). Catalysed by nucleoside-diphosphate kinase: CKJ54_07675.

UDP-Glc biosynthesis, Glc => UDP-Glc (module M00549, complete in this genome):
Step 1: alpha-D-Glucose <=> alpha-D-Glucose 6-phosphate. Reaction R01786 (CKJ54_20960), as in step 1 of module M00001. Alternatively: Reaction R02189 (CKJ54_16010), as in step 1 of module M00001.
Step 2: alpha-D-Glucose 6-phosphate <=> D-Glucose 1-phosphate. D-Glucose 1-phosphate <=> alpha-D-Glucose 6-phosphate (R00959, EC 5.4.2.2). Catalysed by phosphoglucomutase: CKJ54_18095.
Step 3: D-Glucose 1-phosphate <=> UDP-glucose. UTP + D-Glucose 1-phosphate <=> Diphosphate + UDP-glucose (R00289, EC 2.7.7.9). Catalysed by UTP--glucose-1-phosphate uridylyltransferase: CKJ54_04830.

Glycine cleavage system (module M00621, complete in this genome):
Step 1: Glycine + Lipoylprotein <=> [Protein]-S8-aminomethyldihydrolipoyllysine + CO2 (R03425, EC 1.4.4.2). Catalysed by glycine cleavage system P protein (glycine dehydrogenase): gcvP (CKJ54_12315).
Step 2: [Protein]-S8-aminomethyldihydrolipoyllysine + Tetrahydrofolate <=> Dihydrolipoylprotein + 5,10-Methylenetetrahydrofolate + Ammonia (R04125, EC 2.1.2.10). Catalysed by glycine cleavage system T protein (aminomethyltransferase): gcvT (CKJ54_10005).
Step 3: Dihydrolipoylprotein <=> Lipoylprotein. Dihydrolipoylprotein + NAD+ <=> Lipoylprotein + NADH + H+ (R03815, EC 1.8.1.4). Catalysed by dihydrolipoyl dehydrogenase: lpdA.
Step 4: From the substrate of step 2: Glycine + Tetrahydrofolate <=> Ammonia + 5,10-Methylenetetrahydrofolate. Glycine + Tetrahydrofolate + NAD+ <=> 5,10-Methylenetetrahydrofolate + Ammonia + CO2 + NADH + H+ (R01221, EC 1.4.1.27). Catalysed by glycine cleavage system P protein (glycine dehydrogenase): gcvP; dihydrolipoyl dehydrogenase: lpdA; glycine cleavage system T protein (aminomethyltransferase): gcvT; glycine cleavage system H protein: gcvH (CKJ54_12340).

Galactose degradation, Leloir pathway, galactose => alpha-D-glucose-1P (module M00632, complete in this genome):
Step 1: D-Galactose <=> alpha-D-Galactose (R10619, EC 5.1.3.3). Catalysed by aldose 1-epimerase: CKJ54_22390.
Step 2: alpha-D-Galactose <=> alpha-D-Galactose 1-phosphate. ATP + alpha-D-Galactose <=> ADP + alpha-D-Galactose 1-phosphate (R01092, EC 2.7.1.6). Catalysed by galactokinase: CKJ54_21175.
Step 3: alpha-D-Galactose 1-phosphate + UDP-glucose <=> UDP-alpha-D-galactose + D-Glucose 1-phosphate. UDP-glucose + alpha-D-Galactose 1-phosphate <=> D-Glucose 1-phosphate + UDP-alpha-D-galactose (R00955, EC 2.7.7.12). Catalysed by UDPglucose--hexose-1-phosphate uridylyltransferase: galT (CKJ54_21180).
Step 4: UDP-alpha-D-galactose <=> UDP-glucose. UDP-glucose <=> UDP-alpha-D-galactose (R00291, EC 5.1.3.2). Catalysed by UDP-glucose 4-epimerase: CKJ54_02105, CKJ54_16990, CKJ54_17575, CKJ54_21600.

Leucine biosynthesis, 2-oxoisovalerate => 2-oxoisocaproate (module M00432, complete in this genome):
Step 1: 3-Methyl-2-oxobutanoic acid + Acetyl-CoA <=> alpha-Isopropylmalate. alpha-Isopropylmalate + CoA <=> Acetyl-CoA + 3-Methyl-2-oxobutanoic acid + H2O (R01213, EC 2.3.3.13). Catalysed by 2-isopropylmalate synthase: leuA (CKJ54_01660).
Step 2: alpha-Isopropylmalate => (2R,3S)-3-Isopropylmalate. alpha-Isopropylmalate <=> 2-Isopropylmaleate + H2O (R03968, EC 4.2.1.33). Catalysed by 3-isopropylmalate/(R)-2-methylmalate dehydratase large subunit: leuC (CKJ54_17320); 3-isopropylmalate/(R)-2-methylmalate dehydratase small subunit: leuD (CKJ54_17315). Then: (2R,3S)-3-Isopropylmalate <=> 2-Isopropylmaleate + H2O (R04001, EC 4.2.1.33). Catalysed by 3-isopropylmalate/(R)-2-methylmalate dehydratase large subunit: leuC; 3-isopropylmalate/(R)-2-methylmalate dehydratase small subunit: leuD.
Step 3: (2R,3S)-3-Isopropylmalate <=> 4-Methyl-2-oxopentanoate. (2R,3S)-3-Isopropylmalate + NAD+ <=> (2S)-2-Isopropyl-3-oxosuccinate + NADH + H+ (R04426, EC 1.1.1.85). Catalysed by 3-isopropylmalate dehydrogenase: CKJ54_17365. Then: 4-Methyl-2-oxopentanoate + CO2 <=> (2S)-2-Isopropyl-3-oxosuccinate (R01652). Non-enzymatic.

dTDP-L-Rha biosynthesis, Glc-1P => dTDP-L-Rha (module M00793, complete in this genome):
Step 1: D-Glucose 1-phosphate <=> dTDP-glucose. dTTP + D-Glucose 1-phosphate <=> Diphosphate + dTDP-glucose (R02328, EC 2.7.7.24). Catalysed by glucose-1-phosphate thymidylyltransferase: rfbA (CKJ54_22470).
Step 2: dTDP-glucose <=> dTDP-4-oxo-6-deoxy-D-glucose. dTDP-glucose <=> dTDP-4-oxo-6-deoxy-D-glucose + H2O (R06513, EC 4.2.1.46). Catalysed by dTDP-glucose 4,6-dehydratase: rfbB (CKJ54_20495), CKJ54_22115.
Step 3: dTDP-4-oxo-6-deoxy-D-glucose <=> dTDP-4-dehydro-beta-L-rhamnose (R06514, EC 5.1.3.13). Catalysed by dTDP-4-dehydrorhamnose 3,5-epimerase: CKJ54_05055, rfbC (CKJ54_20500).
Step 4: dTDP-4-dehydro-beta-L-rhamnose <=> dTDP-L-rhamnose. dTDP-L-rhamnose + NADP+ <=> dTDP-4-dehydro-beta-L-rhamnose + NADPH + H+ (R02777, EC 1.1.1.133). Catalysed by dTDP-4-dehydrorhamnose reductase: rfbD (CKJ54_19505).

Glycogen biosynthesis, glucose-1P => glycogen/starch (module M00854, complete in this genome):
Step 1: D-Glucose 1-phosphate <=> UDP-glucose. Reaction R00289 (CKJ54_04830), as in step 3 of module M00549.
Step 2: UDP-glucose <=> Amylose. UDP-glucose + Amylose <=> UDP + Amylose (R00292, EC 2.4.1.11). Catalysed by glycogen synthase: CKJ54_17565.
Step 3: From the substrate of step 1: D-Glucose 1-phosphate <=> ADP-glucose. ATP + D-Glucose 1-phosphate <=> Diphosphate + ADP-glucose (R00948, EC 2.7.7.27). Catalysed by glucose-1-phosphate adenylyltransferase: glgC (CKJ54_06160).
Step 4: ADP-glucose <=> Amylose. Reaction R02421. No gene is listed for this step.
Step 5: Amylose <=> Starch (R02110, EC 2.4.1.18). Catalysed by 1,4-alpha-glucan branching enzyme: CKJ54_06800; 1,4-alpha-glucan branching enzyme: CKJ54_17560.

Lipoic acid biosynthesis, plants and bacteria, octanoyl-ACP => dihydrolipoyl-E2/H (module M00881, complete in this genome):
Step 1: Octanoyl-[acp] <=> [Lipoyl-carrier protein E2]-N6-octanoyl-L-lysine. Octanoyl-[acp] + Lipoyl-carrier protein E2 <=> [Lipoyl-carrier protein E2]-N6-octanoyl-L-lysine + Acyl-carrier protein (R12427, EC 2.3.1.181). Catalysed by lipoyl(octanoyl) transferase: CKJ54_09965.
Step 2: [Lipoyl-carrier protein E2]-N6-octanoyl-L-lysine <=> Enzyme N6-(dihydrolipoyl)lysine. [Lipoyl-carrier protein E2]-N6-octanoyl-L-lysine + [Fe-S] cluster scaffold protein carrying a [4Fe-4S]2+ cluster + 2 S-Adenosyl-L-methionine + 2 Reduced [2Fe-2S] ferredoxin + 8 H+ <=> Enzyme N6-(dihydrolipoyl)lysine + [Fe-S] cluster scaffold protein + 2 Hydrogen sulfide + 4 Fe2+ + 2 L-Methionine + 2 5'-Deoxyadenosine + 2 Oxidized [2Fe-2S] ferredoxin (R12423, EC 2.8.1.8). Catalysed by lipoyl synthase: lipA (CKJ54_09960).
Step 3: From the substrate of step 1: Octanoyl-[acp] <=> [Glycine cleavage system H]-N6-octanoyl-L-lysine. Octanoyl-[acp] + Glycine cleavage system H <=> [Glycine cleavage system H]-N6-octanoyl-L-lysine + Acyl-carrier protein (R12428, EC 2.3.1.181). Catalysed by lipoyl(octanoyl) transferase: CKJ54_09965.
Step 4: [Glycine cleavage system H]-N6-octanoyl-L-lysine <=> Dihydrolipoylprotein. [Glycine cleavage system H]-N6-octanoyl-L-lysine + [Fe-S] cluster scaffold protein carrying a [4Fe-4S]2+ cluster + 2 S-Adenosyl-L-methionine + 2 Reduced [2Fe-2S] ferredoxin + 8 H+ <=> Dihydrolipoylprotein + [Fe-S] cluster scaffold protein + 2 Hydrogen sulfide + 4 Fe2+ + 2 L-Methionine + 2 5'-Deoxyadenosine + 2 Oxidized [2Fe-2S] ferredoxin (R12424, EC 2.8.1.8). Catalysed by lipoyl synthase: lipA.

Serine biosynthesis, glycerate-3P => serine (module M00020, complete in this genome):
Step 1: 3-Phospho-D-glycerate <=> 3-Phosphonooxypyruvate. 3-Phospho-D-glycerate + NAD+ <=> 3-Phosphonooxypyruvate + NADH + H+ (R01513, EC 1.1.1.95). Catalysed by D-3-phosphoglycerate dehydrogenase / 2-oxoglutarate reductase: CKJ54_08345, CKJ54_17370, CKJ54_20590.
Step 2: 3-Phosphonooxypyruvate <=> O-Phospho-L-serine. O-Phospho-L-serine + 2-Oxoglutarate <=> 3-Phosphonooxypyruvate + L-Glutamate (R04173, EC 2.6.1.52). Catalysed by phosphoserine aminotransferase: CKJ54_04380.
Step 3: O-Phospho-L-serine <=> L-Serine. O-Phospho-L-serine + H2O <=> L-Serine + Orthophosphate (R00582, EC 3.1.3.3). Catalysed by phosphoserine phosphatase: serB (CKJ54_17730).

C10-C20 isoprenoid biosynthesis, bacteria (module M00364, complete in this genome):
Step 1: Dimethylallyl diphosphate + Isopentenyl diphosphate <=> Geranyl diphosphate. Dimethylallyl diphosphate + Isopentenyl diphosphate <=> Diphosphate + Geranyl diphosphate (R01658, EC 2.5.1.1). Catalysed by geranylgeranyl diphosphate synthase, type I: CKJ54_10195, CKJ54_17595.
Step 2: Geranyl diphosphate + Isopentenyl diphosphate <=> trans,trans-Farnesyl diphosphate. Geranyl diphosphate + Isopentenyl diphosphate <=> Diphosphate + trans,trans-Farnesyl diphosphate (R02003, EC 2.5.1.10). Catalysed by geranylgeranyl diphosphate synthase, type I: CKJ54_10195, CKJ54_17595.
Step 3: trans,trans-Farnesyl diphosphate + Isopentenyl diphosphate <=> Geranylgeranyl diphosphate. trans,trans-Farnesyl diphosphate + Isopentenyl diphosphate <=> Diphosphate + Geranylgeranyl diphosphate (R02061, EC 2.5.1.29). Catalysed by geranylgeranyl diphosphate synthase, type I: CKJ54_10195, CKJ54_17595.

Proline biosynthesis, glutamate => proline (module M00015, complete in this genome):
Step 1: L-Glutamate <=> L-Glutamyl 5-phosphate. ATP + L-Glutamate <=> ADP + L-Glutamyl 5-phosphate (R00239, EC 2.7.2.11). Catalysed by glutamate 5-kinase: CKJ54_07700.
Step 2: L-Glutamyl 5-phosphate <=> L-Glutamate 5-semialdehyde. L-Glutamate 5-semialdehyde + Orthophosphate + NADP+ <=> L-Glutamyl 5-phosphate + NADPH + H+ (R03313, EC 1.2.1.41). Catalysed by glutamate-5-semialdehyde dehydrogenase: CKJ54_07745.
Step 3: L-Glutamate 5-semialdehyde <=> (S)-1-Pyrroline-5-carboxylate. L-Glutamate 5-semialdehyde <=> (S)-1-Pyrroline-5-carboxylate + H2O (R03314). Non-enzymatic.
Step 4: (S)-1-Pyrroline-5-carboxylate <=> L-Proline. L-Proline + NADP+ <=> (S)-1-Pyrroline-5-carboxylate + NADPH + H+ (R01251, EC 1.5.1.2). Catalysed by pyrroline-5-carboxylate reductase: CKJ54_21615.

Propanoyl-CoA metabolism, propanoyl-CoA => succinyl-CoA (module M00741, complete in this genome):
Step 1: Propanoyl-CoA <=> (S)-Methylmalonyl-CoA. ATP + Propanoyl-CoA + HCO3- <=> ADP + Orthophosphate + (S)-Methylmalonyl-CoA (R01859, EC 6.4.1.3). Catalysed by acetyl-CoA/propionyl-CoA/long-chain acyl-CoA carboxylase, biotin carboxylase, biotin carboxyl carrier protein: CKJ54_19670; acetyl-CoA/propionyl-CoA carboxylase carboxyl transferase subunit: CKJ54_09715; propionyl-CoA/long-chain acyl-CoA carboxylase carboxyl transferase subunit: CKJ54_19645; acyl-CoA carboxylase epsilon subunit: CKJ54_19650.
Step 2: (S)-Methylmalonyl-CoA <=> (R)-Methylmalonyl-CoA. (R)-Methylmalonyl-CoA <=> (S)-Methylmalonyl-CoA (R02765, EC 5.1.99.1). Catalysed by methylmalonyl-CoA/ethylmalonyl-CoA epimerase: mce (CKJ54_06785).
Step 3: (R)-Methylmalonyl-CoA <=> Succinyl-CoA (R00833, EC 5.4.99.2). Catalysed by methylmalonyl-CoA mutase: CKJ54_14320, mutA (CKJ54_14325); methylmalonyl-CoA mutase, N-terminal domain: CKJ54_03555; methylmalonyl-CoA mutase, C-terminal domain: CKJ54_03560.

Dissimilatory nitrate reduction, nitrate => ammonia (module M00530, complete in this genome):
Step 1: Nitrate <=> Nitrite. Nitrite + Acceptor + H2O <=> Nitrate + Reduced acceptor (R00798, EC 1.7.99.-). Catalysed by nitrate reductase / nitrite oxidoreductase, alpha subunit: CKJ54_05890; nitrate reductase / nitrite oxidoreductase, beta subunit: narH (CKJ54_05895); nitrate reductase gamma subunit: narI (CKJ54_05905). Alternatively: Nitrate + Hydroquinone <=> Nitrite + Quinone + H2O (R09497, EC 1.7.5.1). Catalysed by nitrate reductase / nitrite oxidoreductase, alpha subunit: CKJ54_05890; nitrate reductase / nitrite oxidoreductase, beta subunit: narH; nitrate reductase gamma subunit: narI.
Step 2: Nitrite <=> Ammonia. Ammonia + 3 NAD+ + 2 H2O <=> Nitrite + 3 NADH + 3 H+ (R00787, EC 1.7.1.15). Catalysed by nitrite reductase (NADH) large subunit: CKJ54_22935; nitrite reductase (NADH) small subunit: nirD (CKJ54_22930).

Pyruvate oxidation, pyruvate => acetyl-CoA (module M00307, complete in this genome):
Step 1: Pyruvate + Thiamin diphosphate => 2-(alpha-Hydroxyethyl)thiamine diphosphate. Pyruvate + Thiamin diphosphate <=> 2-(alpha-Hydroxyethyl)thiamine diphosphate + CO2 (R00014, EC 1.2.4.1, 2.2.1.6). Catalysed by pyruvate dehydrogenase E1 component: aceE (CKJ54_09745); acetolactate synthase I/II/III large subunit: CKJ54_02710, CKJ54_17160, CKJ54_17395, CKJ54_23100, CKJ54_24020; acetolactate synthase I/III small subunit: CKJ54_17390.
Step 2: 2-(alpha-Hydroxyethyl)thiamine diphosphate + Enzyme N6-(lipoyl)lysine <=> [Dihydrolipoyllysine-residue acetyltransferase] S-acetyldihydrolipoyllysine + Thiamin diphosphate (R03270, EC 1.2.4.1). Catalysed by pyruvate dehydrogenase E1 component: aceE.
Step 3: [Dihydrolipoyllysine-residue acetyltransferase] S-acetyldihydrolipoyllysine => Acetyl-CoA + Enzyme N6-(dihydrolipoyl)lysine. Acetyl-CoA + Enzyme N6-(dihydrolipoyl)lysine <=> CoA + [Dihydrolipoyllysine-residue acetyltransferase] S-acetyldihydrolipoyllysine (R02569, EC 2.3.1.12). Catalysed by pyruvate dehydrogenase E2 component (dihydrolipoyllysine-residue acetyltransferase): sucB (CKJ54_09975).
Alternative to steps 1-3: Pyruvate <=> Acetyl-CoA. Pyruvate + CoA + NAD+ <=> Acetyl-CoA + CO2 + NADH + H+ (R00209, EC 1.2.1.104). Catalysed by pyruvate dehydrogenase E1 component: aceE; dihydrolipoyl dehydrogenase: lpdA; pyruvate dehydrogenase E2 component (dihydrolipoyllysine-residue acetyltransferase): sucB. Alternatively: 2 Reduced ferredoxin + Acetyl-CoA + CO2 + 2 H+ <=> 2 Oxidized ferredoxin + Pyruvate + CoA (R01196, EC 1.2.7.11). Catalysed by 2-oxoglutarate/2-oxoacid ferredoxin oxidoreductase subunit alpha: CKJ54_07635; 2-oxoglutarate/2-oxoacid ferredoxin oxidoreductase subunit beta: CKJ54_07640.
Step 4: Enzyme N6-(dihydrolipoyl)lysine <=> Enzyme N6-(lipoyl)lysine. Reaction R07618 (lpdA), as in step 6 of module M00009.

Phosphatidylethanolamine (PE) biosynthesis, PA => PS => PE (module M00093, complete in this genome):
Step 1: Phosphatidate <=> CDP-diacylglycerol. CTP + Phosphatidate <=> Diphosphate + CDP-diacylglycerol (R01799, EC 2.7.7.41). Catalysed by phosphatidate cytidylyltransferase: CKJ54_16830.
Step 2: CDP-diacylglycerol <=> Phosphatidylserine. CDP-diacylglycerol + L-Serine <=> CMP + Phosphatidylserine (R01800, EC 2.7.8.8). Catalysed by CDP-diacylglycerol---serine O-phosphatidyltransferase: pssA (CKJ54_21935).
Step 3: Phosphatidylserine <=> Phosphatidylethanolamine. Phosphatidylserine <=> Phosphatidylethanolamine + CO2 (R02055, EC 4.1.1.65). Catalysed by phosphatidylserine decarboxylase: CKJ54_16905, CKJ54_21930.

Arginine biosynthesis, ornithine => arginine (module M00844, complete in this genome):
Step 1: Carbamoyl phosphate + L-Ornithine <=> L-Citrulline. Carbamoyl phosphate + L-Ornithine <=> Orthophosphate + L-Citrulline (R01398, EC 2.1.3.3). Catalysed by ornithine carbamoyltransferase: argF (CKJ54_13510).
Step 2: L-Citrulline + L-Aspartate <=> N-(L-Arginino)succinate. ATP + L-Citrulline + L-Aspartate <=> AMP + Diphosphate + N-(L-Arginino)succinate (R01954, EC 6.3.4.5). Catalysed by argininosuccinate synthase: CKJ54_13500.
Step 3: N-(L-Arginino)succinate <=> L-Arginine + Fumarate. N-(L-Arginino)succinate <=> Fumarate + L-Arginine (R01086, EC 4.3.2.1). Catalysed by argininosuccinate lyase: argH (CKJ54_13495).

GDP-Man biosynthesis, Fru-6P => GDP-Man (module M01000, complete in this genome):
Step 1: D-Fructose 6-phosphate <=> D-Mannose 6-phosphate. D-Mannose 6-phosphate <=> D-Fructose 6-phosphate (R00772, EC 5.3.1.8). Catalysed by mannose-6-phosphate isomerase: manA (CKJ54_19440).
Step 2: D-Mannose 6-phosphate <=> D-Mannose 1-phosphate (R01818, EC 5.4.2.8). Catalysed by phosphomannomutase: CKJ54_19450, CKJ54_19825.
Step 3: D-Mannose 1-phosphate <=> GDP-mannose. GTP + D-Mannose 1-phosphate <=> Diphosphate + GDP-mannose (R00885, EC 2.7.7.13). Catalysed by mannose-1-phosphate guanylyltransferase: CKJ54_19495.

Cysteine biosynthesis, serine => cysteine (module M00021, complete in this genome):
Step 1: L-Serine <=> O-Acetyl-L-serine. L-Serine + Acetyl-CoA <=> O-Acetyl-L-serine + CoA (R00586, EC 2.3.1.30). Catalysed by serine O-acetyltransferase: cysE (CKJ54_08840).
Step 2: O-Acetyl-L-serine + Hydrogen sulfide <=> L-Cysteine. O-Acetyl-L-serine + Hydrogen sulfide <=> L-Cysteine + Acetate (R00897, EC 2.5.1.47). Catalysed by cysteine synthase: CKJ54_01880, cysK (CKJ54_08845).

Cysteine biosynthesis, homocysteine + serine => cysteine (module M00338, complete in this genome):
Step 1: L-Serine + L-Homocysteine <=> L-Cystathionine. L-Serine + L-Homocysteine <=> L-Cystathionine + H2O (R01290, EC 4.2.1.22). Catalysed by cystathionine beta-synthase: CKJ54_05385.
Step 2: L-Cystathionine <=> L-Cysteine. L-Cystathionine + H2O <=> L-Cysteine + Ammonia + 2-Oxobutanoate (R01001, EC 4.4.1.1). Catalysed by cystathionine gamma-lyase: CKJ54_17505.

Phosphate acetyltransferase-acetate kinase pathway, acetyl-CoA => acetate (module M00579, complete in this genome):
Step 1: Acetyl-CoA <=> Acetyl phosphate. Acetyl-CoA + Orthophosphate <=> CoA + Acetyl phosphate (R00230, EC 2.3.1.8). Catalysed by phosphate acetyltransferase: CKJ54_22210.
Step 2: Acetyl phosphate <=> Acetate. ATP + Acetate <=> ADP + Acetyl phosphate (R00315, EC 2.7.2.1). Catalysed by acetate kinase: CKJ54_22205.

Proline degradation, proline => glutamate (module M00970, complete in this genome):
Step 1: L-Proline <=> (S)-1-Pyrroline-5-carboxylate. L-Proline + Quinone <=> (S)-1-Pyrroline-5-carboxylate + Hydroquinone (R01253, EC 1.5.5.2). Catalysed by proline dehydrogenase: CKJ54_06025.
Step 2: (S)-1-Pyrroline-5-carboxylate <=> L-Glutamate 5-semialdehyde. L-Glutamate 5-semialdehyde <=> (S)-1-Pyrroline-5-carboxylate + H2O (R03314). Non-enzymatic.
Step 3: L-Glutamate 5-semialdehyde <=> L-Glutamate. L-Glutamate 5-semialdehyde + NADP+ + H2O <=> L-Glutamate + NADPH + H+ (R13148, EC 1.2.1.88). Catalysed by 1-pyrroline-5-carboxylate dehydrogenase: pruA (CKJ54_06020).

GDP-L-Fuc biosynthesis, GDP-Man => GDP-L-Fuc (module M01016, complete in this genome):
Step 1: GDP-mannose <=> GDP-4-dehydro-6-deoxy-D-mannose. GDP-mannose <=> GDP-4-dehydro-6-deoxy-D-mannose + H2O (R00888, EC 4.2.1.47). Catalysed by GDPmannose 4,6-dehydratase: gmd (CKJ54_14205).
Step 2: GDP-4-dehydro-6-deoxy-D-mannose <=> GDP-L-fucose. GDP-L-fucose + NADP+ <=> GDP-4-dehydro-6-deoxy-D-mannose + NADPH + H+ (R05692, EC 1.1.1.271). Catalysed by GDP-L-fucose synthase: CKJ54_14200.

UDP-GlcA/GalA biosynthesis, UDP-Glc => UDP-GlcA => UDP-GalA (module M00999, complete in this genome):
Step 1: UDP-glucose <=> UDP-glucuronate. UDP-glucose + H2O + 2 NAD+ <=> UDP-glucuronate + 2 NADH + 2 H+ (R00286, EC 1.1.1.22). Catalysed by UDPglucose 6-dehydrogenase: CKJ54_14240, CKJ54_22490.
Step 2: UDP-glucuronate <=> UDP-D-galacturonate (R01385, EC 5.1.3.6). Catalysed by UDP-glucuronate 4-epimerase: CKJ54_03930, CKJ54_11745.

Reductive citrate cycle (Arnon-Buchanan cycle) (module M00173, partly present):
Step 1: Acetyl-CoA <=> Pyruvate. Reaction R01196 (CKJ54_07635, CKJ54_07640), as in the alternative to steps 1-3 of module M00307.
Step 2: Pyruvate <=> Phosphoenolpyruvate. ATP + Pyruvate + Orthophosphate <=> AMP + Phosphoenolpyruvate + Diphosphate (R00206, EC 2.7.9.1). Catalysed by pyruvate, orthophosphate dikinase: CKJ54_05640.
Step 3: Phosphoenolpyruvate <=> Oxaloacetate. Orthophosphate + Oxaloacetate <=> H2O + Phosphoenolpyruvate + CO2 (R00345, EC 4.1.1.31). Catalysed by phosphoenolpyruvate carboxylase: CKJ54_14840.
Alternative to steps 2-3: Pyruvate <=> Oxaloacetate. ATP + Pyruvate + HCO3- <=> ADP + Orthophosphate + Oxaloacetate (R00344, EC 6.4.1.1). Catalysed by pyruvate carboxylase: CKJ54_01425.
Step 4: Oxaloacetate <=> (S)-Malate. Reaction R00342 (CKJ54_06275), as in step 10 of module M00009.
Step 5: (S)-Malate <=> Fumarate. Reaction R01082 (aspA), as in step 9 of module M00009.
Step 6: Fumarate <=> Succinate. Reaction R02164 (CKJ54_19900, CKJ54_22960, CKJ54_19905, CKJ54_22965, sdhC, CKJ54_19895), as in step 8 of module M00009.
Step 7: Succinate <=> Succinyl-CoA. Reaction R00405 (CKJ54_04690, CKJ54_04685), as in step 7 of module M00009.
Step 8: Succinyl-CoA <=> 2-Oxoglutarate. Reaction R01197 (CKJ54_07635, CKJ54_07640), as in the alternative to steps 4-5 of module M00009.
Step 9: 2-Oxoglutarate <=> Isocitrate. Reaction R00267 (CKJ54_19970, CKJ54_19975), as in step 3 of module M00009.
Step 10: Isocitrate <=> cis-Aconitate. Reaction R01900 (CKJ54_09845, acnA), as in step 2 of module M00009.
Step 11: cis-Aconitate <=> Citrate. Reaction R01325 (CKJ54_09845, acnA), as in step 2 of module M00009.
Step 12: Citrate <=> (3S)-Citryl-CoA. Reaction R01322. No gene is listed for this step.
Step 13: (3S)-Citryl-CoA <=> Oxaloacetate + Acetyl-CoA. Reaction R00354. No gene is listed for this step.

Tetrahydrofolate biosynthesis, GTP => THF (module M00126, partly present):
Step 1: GTP <=> Formamidopyrimidine nucleoside triphosphate. GTP + H2O <=> Formamidopyrimidine nucleoside triphosphate (R00428, EC 3.5.4.16). Catalysed by GTP cyclohydrolase IA: folE (CKJ54_02200).
Step 2: Formamidopyrimidine nucleoside triphosphate <=> 2,5-Diaminopyrimidine nucleoside triphosphate. Formamidopyrimidine nucleoside triphosphate + H2O <=> 2,5-Diaminopyrimidine nucleoside triphosphate + Formate (R05046, EC 3.5.4.16). Catalysed by GTP cyclohydrolase IA: folE.
Step 3: 2,5-Diaminopyrimidine nucleoside triphosphate <=> 2,5-Diamino-6-(5'-triphosphoryl-3',4'-trihydroxy-2'-oxopentyl)-amino-4-oxopyrimidine (R05048, EC 3.5.4.16). Catalysed by GTP cyclohydrolase IA: folE.
Step 4: 2,5-Diamino-6-(5'-triphosphoryl-3',4'-trihydroxy-2'-oxopentyl)-amino-4-oxopyrimidine <=> 7,8-Dihydroneopterin 3'-triphosphate. 7,8-Dihydroneopterin 3'-triphosphate + H2O <=> 2,5-Diamino-6-(5'-triphosphoryl-3',4'-trihydroxy-2'-oxopentyl)-amino-4-oxopyrimidine (R04639, EC 3.5.4.16). Catalysed by GTP cyclohydrolase IA: folE.
Step 5: 7,8-Dihydroneopterin 3'-triphosphate <=> Dihydroneopterin phosphate. Reaction R04638. No gene is listed for this step.
Step 6: Dihydroneopterin phosphate <=> 7,8-Dihydroneopterin. Reaction R04621. No gene is listed for this step.
Step 7: 7,8-Dihydroneopterin <=> 6-(Hydroxymethyl)-7,8-dihydropterin. 7,8-Dihydroneopterin <=> Glycolaldehyde + 6-(Hydroxymethyl)-7,8-dihydropterin (R03504, EC 4.1.2.25). Catalysed by 7,8-dihydroneopterin aldolase/epimerase/oxygenase: folB (CKJ54_02210).
Step 8: 6-(Hydroxymethyl)-7,8-dihydropterin <=> 6-Hydroxymethyl-7,8-dihydropterin diphosphate. ATP + 6-(Hydroxymethyl)-7,8-dihydropterin <=> AMP + 6-Hydroxymethyl-7,8-dihydropterin diphosphate (R03503, EC 2.7.6.3). Catalysed by 2-amino-4-hydroxy-6-hydroxymethyldihydropteridine diphosphokinase: folK (CKJ54_02215).
Step 9: From the product of step 7: 6-(Hydroxymethyl)-7,8-dihydropterin <=> Dihydropteroate. 6-(Hydroxymethyl)-7,8-dihydropterin + 4-Aminobenzoate <=> Dihydropteroate + H2O (R03066, EC 2.5.1.15). Catalysed by dihydropteroate synthase: folP (CKJ54_02205), folP (CKJ54_06130).
Step 10: From the product of step 8: 6-Hydroxymethyl-7,8-dihydropterin diphosphate <=> Dihydropteroate. 6-Hydroxymethyl-7,8-dihydropterin diphosphate + 4-Aminobenzoate <=> Diphosphate + Dihydropteroate (R03067, EC 2.5.1.15). Catalysed by dihydropteroate synthase: folP.
Step 11: Dihydropteroate <=> Dihydrofolate. ATP + Dihydropteroate + L-Glutamate <=> ADP + Orthophosphate + Dihydrofolate (R02237, EC 6.3.2.12, 6.3.2.17). Catalysed by dihydrofolate synthase / folylpolyglutamate synthase: CKJ54_07665.
Step 12: Dihydrofolate <=> Tetrahydrofolate. Tetrahydrofolate + NAD+ <=> Dihydrofolate + NADH + H+ (R00936, EC 1.5.1.3). Catalysed by dihydrofolate reductase: CKJ54_16285. Alternatively: Tetrahydrofolate + NADP+ <=> Dihydrofolate + NADPH + H+ (R00939, EC 1.5.1.3). Catalysed by dihydrofolate reductase: CKJ54_16285.

Cobalamin biosynthesis, aerobic, uroporphyrinogen III => precorrin 2 => cobyrinate a,c-diamide (module M00925, partly present):
Step 1: Uroporphyrinogen III <=> Precorrin 2. 2 S-Adenosyl-L-methionine + Uroporphyrinogen III <=> 2 S-Adenosyl-L-homocysteine + Precorrin 2 (R03194, EC 2.1.1.107). Catalysed by uroporphyrinogen III methyltransferase / synthase: CKJ54_21540.
Step 2: Precorrin 2 <=> Precorrin 3A. S-Adenosyl-L-methionine + Precorrin 2 <=> S-Adenosyl-L-homocysteine + Precorrin 3A + H+ (R03948, EC 2.1.1.130). Catalysed by precorrin-2 C20-methyltransferase / precorrin-3B C17-methyltransferase: CKJ54_10995.
Step 3: Precorrin 3A <=> Precorrin 3B. Precorrin 3A + Oxygen + NADH + H+ <=> Precorrin 3B + NAD+ + H2O (R05217, EC 1.14.13.83). Catalysed by precorrin-3B synthase: cobG (CKJ54_11005).
Step 4: Precorrin 3B <=> Precorrin 4. S-Adenosyl-L-methionine + Precorrin 3B <=> S-Adenosyl-L-homocysteine + Precorrin 4 (R05180, EC 2.1.1.131). Catalysed by precorrin-2 C20-methyltransferase / precorrin-3B C17-methyltransferase: CKJ54_10995.
Step 5: Precorrin 4 <=> Precorrin 5. S-Adenosyl-L-methionine + Precorrin 4 <=> S-Adenosyl-L-homocysteine + Precorrin 5 (R05181, EC 2.1.1.133). Catalysed by precorrin-4/cobalt-precorrin-4 C11-methyltransferase: cobM (CKJ54_10975).
Step 6: Precorrin 5 <=> Precorrin 6X. Precorrin 6X + Acetate + S-Adenosyl-L-homocysteine <=> Precorrin 5 + S-Adenosyl-L-methionine + H2O (R05219, EC 2.1.1.152). Catalysed by precorrin-6A synthase: cobF (CKJ54_04640).
Step 7: Precorrin 6X <=> Precorrin 6Y. Precorrin 6Y + NADP+ <=> Precorrin 6X + NADPH + H+ (R05150, EC 1.3.1.54). Catalysed by precorrin-6A/cobalt-precorrin-6A reductase: CKJ54_10980.
Step 8: Precorrin 6Y <=> Precorrin 8X. 2 S-Adenosyl-L-methionine + Precorrin 6Y <=> 2 S-Adenosyl-L-homocysteine + Precorrin 8X + CO2 (R05149, EC 2.1.1.132). Catalysed by precorrin-6B C5,15-methyltransferase / cobalt-precorrin-6B C5,C15-methyltransferase: CKJ54_10970.
Step 9: Precorrin 8X <=> Hydrogenobyrinate (R05177, EC 5.4.99.61). Catalysed by precorrin-8X/cobalt-precorrin-8 methylmutase: CKJ54_11000.
Step 10: Hydrogenobyrinate <=> Hydrogenobyrinate a,c diamide. Hydrogenobyrinate + 2 L-Glutamine + 2 ATP + 2 H2O <=> Hydrogenobyrinate a,c diamide + 2 Orthophosphate + 2 L-Glutamate + 2 ADP (R05224, EC 6.3.5.9). Catalysed by cobyrinic acid a,c-diamide synthase: CKJ54_16605.
Step 11: Hydrogenobyrinate a,c diamide <=> Cob(II)yrinate a,c diamide. Hydrogenobyrinate a,c diamide + Cobalt ion + ATP + H2O <=> Cob(II)yrinate a,c diamide + Orthophosphate + ADP + H+ (R05227, EC 6.6.1.2). Catalysed by cobaltochelatase CobN: CKJ54_11035.

Heme biosynthesis, plants and bacteria, glutamate => heme (module M00121, partly present):
Step 1: L-Glutamate <=> L-Glutamyl-tRNA(Glu). tRNA(Glu) + L-Glutamate + ATP <=> L-Glutamyl-tRNA(Glu) + Diphosphate + AMP (R05578, EC 6.1.1.17). Catalysed by glutamyl-tRNA synthetase: CKJ54_17345.
Step 2: L-Glutamyl-tRNA(Glu) <=> (S)-4-Amino-5-oxopentanoate. Reaction R04109 (CKJ54_21550), as in step 1 of module M00926.
Step 3: (S)-4-Amino-5-oxopentanoate <=> 5-Aminolevulinate. Reaction R02272 (hemL), as in step 2 of module M00926.
Step 4: 5-Aminolevulinate <=> Porphobilinogen. Reaction R00036 (CKJ54_21535), as in step 3 of module M00926.
Step 5: Porphobilinogen <=> Hydroxymethylbilane. Reaction R00084 (CKJ54_21545), as in step 4 of module M00926.
Step 6: Hydroxymethylbilane <=> Uroporphyrinogen III. Reaction R03165 (CKJ54_22915, CKJ54_21540), as in step 5 of module M00926.
Step 7: Uroporphyrinogen III <=> Coproporphyrinogen III. Reaction R03197 (CKJ54_15910), as in step 6 of module M00926.
Step 8: Coproporphyrinogen III <=> Protoporphyrinogen IX. Reaction R03220 or R06895. No gene is listed for this step.
Step 9: Protoporphyrinogen IX <=> Protoporphyrin. Protoporphyrinogen IX + 3 Oxygen <=> Protoporphyrin + 3 Hydrogen peroxide (R03222, EC 1.3.3.4). Catalysed by protoporphyrinogen/coproporphyrinogen III oxidase: CKJ54_15905.
Step 10: Protoporphyrin <=> Heme. Protoporphyrin + Fe2+ <=> Heme + 2 H+ (R00310, EC 4.98.1.1). Catalysed by protoporphyrin/coproporphyrin ferrochelatase: CKJ54_14390.

Riboflavin biosynthesis, plants and bacteria, GTP => riboflavin/FMN/FAD (module M00125, partly present):
Step 1: GTP <=> 2,5-Diamino-6-(5-phospho-D-ribosylamino)pyrimidin-4(3H)-one. GTP + 4 H2O <=> Formate + 2,5-Diamino-6-(5-phospho-D-ribosylamino)pyrimidin-4(3H)-one + 2 Orthophosphate (R00425, EC 3.5.4.25). Catalysed by 3,4-dihydroxy 2-butanone 4-phosphate synthase / GTP cyclohydrolase II: CKJ54_14945.
Step 2: 2,5-Diamino-6-(5-phospho-D-ribosylamino)pyrimidin-4(3H)-one <=> 5-Amino-6-(5'-phosphoribosylamino)uracil. 2,5-Diamino-6-(5-phospho-D-ribosylamino)pyrimidin-4(3H)-one + H2O <=> 5-Amino-6-(5'-phosphoribosylamino)uracil + Ammonia (R03459, EC 3.5.4.26). Catalysed by diaminohydroxyphosphoribosylaminopyrimidine deaminase / 5-amino-6-(5-phosphoribosylamino)uracil reductase: ribD (CKJ54_14965).
